Lactobacillus kefiranofaciens subsp. kefiranofaciens DSM 5016 = JCM 6985 (Tjmoutinho/Lactobacillus): Reactions with no subsystem (part 2 of 2)
Organism: Lactobacillus kefiranofaciens subsp. kefiranofaciens DSM 5016 = JCM 6985
278 reactions and 203 genes.

138. 10-methyl-dodecanoyl-ACP:malonyl-[acyl-carrier-protein] C-acyltransferase (decarboxylating), EC 2.3.1.0
   Malonyl-acyl-carrierprotein- + 10-methyl-dodecanoyl-ACP -> CO2 + ACP + 12-methyl-3-oxo-tetra-decanoyl-ACP  (cytosol)
   Genes: (1423827_._3_._peg_._1670 or 1423827_._3_._peg_._2208) and 1423827_._3_._peg_._1666

139. 12-methyl-3-oxo-tetra-decanoyl-ACP:NADP+ oxidoreductase, EC 1.1.1.0
   NADPH + H+ + 12-methyl-3-oxo-tetra-decanoyl-ACP -> NADP + 12-methyl-3-hydroxy-tetra-decanoyl-ACP  (cytosol)

140. 12-methyl-3-hydroxy-tetra-decanoyl-ACP hydro-lyase, EC 4.2.1.0
   12-methyl-3-hydroxy-tetra-decanoyl-ACP -> H2O + 12-methyl-trans-tetra-dec-2-enoyl-ACP  (cytosol)

141. 12-methyl-trans-tetra-dec-2-enoyl-ACP:NAD+ oxidoreductase (A-specific), EC 1.3.1.0
   NADH + H+ + 12-methyl-trans-tetra-dec-2-enoyl-ACP -> NAD + 12-methyl-tetra-decanoyl-ACP  (cytosol)
   Genes: 1423827_._3_._peg_._2074

142. 12-methyl-tetra-decanoyl-ACP:malonyl-[acyl-carrier-protein] C-acyltransferase (decarboxylating), EC 2.3.1.0
   Malonyl-acyl-carrierprotein- + 12-methyl-tetra-decanoyl-ACP -> CO2 + ACP + 14-methyl-3-oxo-hexa-decanoyl-ACP  (cytosol)
   Genes: (1423827_._3_._peg_._1670 or 1423827_._3_._peg_._2208) and 1423827_._3_._peg_._1666

143. 14-methyl-3-oxo-hexa-decanoyl-ACP:NADP+ oxidoreductase, EC 1.1.1.0
   NADPH + H+ + 14-methyl-3-oxo-hexa-decanoyl-ACP -> NADP + 14-methyl-3-hydroxy-hexa-decanoyl-ACP  (cytosol)

144. 14-methyl-3-hydroxy-hexa-decanoyl-ACP hydro-lyase, EC 4.2.1.0
   14-methyl-3-hydroxy-hexa-decanoyl-ACP -> H2O + 14-methyl-trans-hexa-dec-2-enoyl-ACP  (cytosol)

145. 14-methyl-trans-hexa-dec-2-enoyl-ACP:NAD+ oxidoreductase (A-specific), EC 1.3.1.0
   NADH + H+ + 14-methyl-trans-hexa-dec-2-enoyl-ACP -> NAD + 14-methyl-hexa-decanoyl-ACP  (cytosol)
   Genes: 1423827_._3_._peg_._2074

146. DNA replication
   -> DNA replication  (cytosol)
   Genes: (1423827_._3_._peg_._1963 or 1423827_._3_._peg_._2339 or 1423827_._3_._peg_._2355) and (1423827_._3_._peg_._1977 or 1423827_._3_._peg_._2290) and (1423827_._3_._peg_._311 or 1423827_._3_._peg_._408) and 1423827_._3_._peg_._147 and 1423827_._3_._peg_._168 and 1423827_._3_._peg_._1820 and 1423827_._3_._peg_._1970 and 1423827_._3_._peg_._1971 and 1423827_._3_._peg_._2150 and 1423827_._3_._peg_._242 and 1423827_._3_._peg_._243 and 1423827_._3_._peg_._410 and 1423827_._3_._peg_._411 and 1423827_._3_._peg_._414 and 1423827_._3_._peg_._415 and 1423827_._3_._peg_._663 and 1423827_._3_._peg_._721 and 1423827_._3_._peg_._919 and 1423827_._3_._peg_._925

147. ATP:D-ribose-5-phosphate 1-phosphotransferase, EC 2.7.1.18
   ATP + H+ + ribose-5-phosphate <-> ADP + Ribose 1,5-bisphosphate  (cytosol)
   Genes: 1423827_._3_._peg_._1572

148. isohexadecanoyl-phosphatidate cytidylyltransferase, EC 2.7.7.41
   CTP + 1,2-diisohexadecanoyl-sn-glycerol 3-phosphate <-> PPi + H+ + CDP-1,2-diisohexadecanoylglycerol  (cytosol)
   Genes: 1423827_._3_._peg_._115

149. rxn03463, EC 2.4.99.8
   CMP-N-acetylneuraminate + GT1a <-> CMP + H+ + GQ1  (cytosol)
   Genes: 1423827_._3_._peg_._174

150. Acylneuraminyl hydrolase, EC 3.2.1.18
   Neu5Ac + GT1b <-> H2O + GQ1  (cytosol)
   Genes: 1423827_._3_._peg_._1750

151. Lactose galactohydrolase, EC 3.2.1.108, 3.2.1.23
   H2O + LACT <-> D-Glucose + Galactose  (cytosol)
   Genes: 1423827_._3_._peg_._1056 or 1423827_._3_._peg_._1053 or 1423827_._3_._peg_._1057 or 1423827_._3_._peg_._1053

152. Maltodextrin glucosidase (maltopentaose)
   H2O + Maltopentaose <-> D-Glucose + Maltotetraose  (cytosol)
   Genes: 1423827_._3_._peg_._1017

153. Maltodextrin glucosidase (maltohexaose)
   H2O + Maltohexaose <-> D-Glucose + Maltopentaose  (cytosol)
   Genes: 1423827_._3_._peg_._1017

154. Maltodextrin glucosidase (maltotetraose)
   H2O + Maltotetraose <-> D-Glucose + Amylotriose  (cytosol)
   Genes: 1423827_._3_._peg_._1017

155. D-glucose aldose-ketose-isomerase, EC 5.3.1.5
   D-Glucose <-> D-Fructose  (cytosol)
   Genes: 1423827_._3_._peg_._1577

156. ATP:D-fructose 6-phosphotransferase, EC 2.7.1.1, 2.7.1.4
   ATP + D-Fructose <-> ADP + H+ + D-fructose-6-phosphate  (cytosol)
   Genes: 1423827_._3_._peg_._399

157. ITP:D-fructose-6-phosphate 1-phosphotransferase, EC 2.7.1.11
   ITP + D-fructose-6-phosphate <-> H+ + IDP + D-fructose-1,6-bisphosphate  (cytosol)
   Genes: 1423827_._3_._peg_._1729 or 1423827_._3_._peg_._1730

158. UTP:D-fructose-6-phosphate 1-phosphotransferase, EC 2.7.1.11
   UTP + D-fructose-6-phosphate <-> UDP + H+ + D-fructose-1,6-bisphosphate  (cytosol)
   Genes: 1423827_._3_._peg_._1729 or 1423827_._3_._peg_._1730

159. ADP:D-fructose-6-phosphate 1-phosphotransferase, EC 2.7.1.146
   ADP + D-fructose-6-phosphate <-> AMP + 2 H+ + D-fructose-1,6-bisphosphate  (cytosol)
   Genes: 1423827_._3_._peg_._1369

160. CTP:D-fructose-6-phosphate 1-phosphotransferase, EC 2.7.1.11
   CTP + D-fructose-6-phosphate <-> H+ + CDP + D-fructose-1,6-bisphosphate  (cytosol)
   Genes: 1423827_._3_._peg_._1729 or 1423827_._3_._peg_._1730

161. D-mannose-6-phosphate aldose-ketose-isomerase, EC 5.3.1.8
   D-mannose-6-phosphate <-> D-fructose-6-phosphate  (cytosol)
   Genes: 1423827_._3_._peg_._1583

162. D-glucose-6-phosphate aldose-ketose-isomerase, EC 5.3.1.9
   D-glucose-6-phosphate <-> D-fructose-6-phosphate  (cytosol)
   Genes: 1423827_._3_._peg_._1577

163. beta-D-fructose-2,6-bisphosphate 2-phosphohydrolase, EC 3.1.3.46
   H2O + D-Fructose 2,6-bisphosphate <-> Phosphate + 2 H+ + D-fructose-6-phosphate  (cytosol)
   Genes: 1423827_._3_._peg_._1456

164. Maltodextrin glucosidase (maltoheptaose)
   H2O + Maltoheptaose <-> D-Glucose + Maltohexaose  (cytosol)
   Genes: 1423827_._3_._peg_._1017

165. beta-glucosidase (methyl-alpha-D-glucoside), EC 3.2.1.21
   H2O + alpha-Methyl-D-glucoside <-> D-Glucose + Methanol  (cytosol)
   Genes: 1423827_._3_._peg_._1750

166. beta-glucosidase, EC 3.2.1.21
   H2O + beta-Methylglucoside <-> D-Glucose + Methanol  (cytosol)
   Genes: 1423827_._3_._peg_._1750

167. Gal-beta1->3GalNAc-beta1->4Gal-beta1->4Glc-beta1->1'Cer galactohydrolase, EC 3.2.1.23
   H2O + GA1 <-> Galactose + GA2  (cytosol)
   Genes: 1423827_._3_._peg_._1053

168. rxn06752, EC 3.2.1.18
   H2O + GM2 <-> Neu5Ac + GA2  (cytosol)
   Genes: 1423827_._3_._peg_._1750

169. rxn06394, EC 3.2.1.18
   Neu5Ac + LacCer <-> H2O + GM3  (cytosol)
   Genes: 1423827_._3_._peg_._1750

170. rxn03467, EC 3.2.1.18
   H2O + GT1b <-> Neu5Ac + GD1b  (cytosol)
   Genes: 1423827_._3_._peg_._1750

171. rxn06760, EC 3.2.1.18
   Neu5Ac + GM1 <-> H2O + GD1a  (cytosol)
   Genes: 1423827_._3_._peg_._1750

172. rxn03185, EC 2.4.99.8
   CMP-N-acetylneuraminate + GD1a <-> CMP + H+ + GT1b  (cytosol)
   Genes: 1423827_._3_._peg_._174

173. rxn06759, EC 2.4.99.8
   CMP-N-acetylneuraminate + GM1 <-> CMP + H+ + GD1b  (cytosol)
   Genes: 1423827_._3_._peg_._174

174. ATP:nucleoside-phosphate phosphotransferase, EC 2.7.4.4
   ATP + Nucleoside phosphate <-> ADP + NDP  (cytosol)
   Genes: 1423827_._3_._peg_._170

175. CDP-diacylglycerol synthetase (n-C14:1), EC 2.7.7.41
   CTP + 1,2-ditetradec-7-enoyl-sn-glycerol 3-phosphate <-> PPi + H+ + CDP-1,2-ditetradec-7-enoylglycerol  (cytosol)
   Genes: 1423827_._3_._peg_._115

176. O3-acetyl-L-serine:thiosulfate 2-amino-2-carboxyethyltransferase (reducing, L-cysteine-forming), EC 2.5.1.47, 2.5.1.49
   H2S2O3 + O-Acetyl-L-serine + trdrd -> Acetate + H+ + Sulfite + L-Cysteine + trdox  (cytosol)
   Genes: 1423827_._3_._peg_._92

177. citrate oxaloacetate-lyase (forming acetate from the pro-S carboxymethyl group of citrate), EC 4.1.3.6
   Citrate <-> Acetate + Oxaloacetate  (cytosol)
   Genes: 1423827_._3_._peg_._2012 or 1423827_._3_._peg_._2011 or 1423827_._3_._peg_._2013

178. NADH dehydrogenase (menaquinone-8 & 0 protons), EC 1.6.5.3
   NADH + H+ + Menaquinone 8 -> NAD + Menaquinol 8  (cytosol)
   Genes: 1423827_._3_._peg_._1421

179. quinone reductase, EC 1.6.5.2, 1.6.5.3
   NADH + H+ + 2-Demethylmenaquinone 8 -> NAD + 2-Demethylmenaquinol 8  (cytosol)
   Genes: 1423827_._3_._peg_._1421

180. rxn02687, EC 1.1.1.379, 1.2.1.-
   NAD + (R)-Mandelate <-> NADH + H+ + Benzoylformate  (cytosol)
   Genes: 1423827_._3_._peg_._1801

181. 2-Aryl-2-methylmalonate carboxy-lyase, EC 4.1.1.76
   H+ + 2-Aryl-2-methylmalonate <-> CO2 + 2-Arylpropionate  (cytosol)
   Genes: 1423827_._3_._peg_._938

182. ATP:sedoheptulose 1-phosphotransferase, EC 2.7.1.3
   ATP + Volemulose <-> ADP + Sedoheptulose 1-phosphate  (cytosol)
   Genes: 1423827_._3_._peg_._2268

183. reduced-riboflavin:NAD+ oxidoreductase, EC 1.5.1.30, 1.5.1.41
   NADH + 2 H+ + Riboflavin <-> NAD + Reduced riboflavin  (cytosol)
   Genes: 1423827_._3_._peg_._177

184. NAD kinase (dTTP), EC 2.7.1.23
   NAD + TTP <-> NADP + H+ + dTDP  (cytosol)
   Genes: 1423827_._3_._peg_._1317

185. methionyl aminopeptidase
   H2O + gly-pro-L -> Glycine + L-Proline  (cytosol)
   Genes: 1423827_._3_._peg_._1342 or 1423827_._3_._peg_._181

186. isotetradecanoyl-phosphatidate cytidylyltransferase, EC 2.7.7.41
   CTP + 1,2-diisotetradecanoyl-sn-glycerol 3-phosphate <-> PPi + H+ + CDP-1,2-diisotetradecanoylglycerol  (cytosol)
   Genes: 1423827_._3_._peg_._115

187. lactate oxidation, EC 1.1.2.3
   L-Lactate + Ubiquinone-8 -> Pyruvate + Ubiquinol-8  (cytosol)
   Genes: 1423827_._3_._peg_._2021 or 1423827_._3_._peg_._638 or 1423827_._3_._peg_._816

188. Biuret amidohydrolase, EC 3.5.1.84
   H2O + H+ + Biuret <-> CO2 + NH3 + Urea  (cytosol)
   Genes: 1423827_._3_._peg_._1157 or 1423827_._3_._peg_._1830

189. 14-methyl-trans-pentadec-2-enoyl-ACP:NAD+ oxidoreductase (A-specific), EC 1.3.1.0
   NADH + H+ + 14-methyl-trans-pentadec-2-enoyl-ACP -> NAD + 14-methyl-pentadecanoyl-ACP  (cytosol)
   Genes: 1423827_._3_._peg_._2074

190. Undecaprenyl-diphospho-N-acetylmuramoyl-(N-acetylglucosamine)-, EC 6.3.1.2
   ATP + NH3 + Undecaprenyl-diphospho-N-acetylmuramoyl-(N-acetylglucosamine)-L-alanyl-D-glutamyl-L-lysyl-D-alanyl-D-alanine -> ADP + Phosphate + H+ + Undecaprenyl-diphospho-N-acetylmuramoyl-(N-acetylglucosamine)-L-alanyl-D-glutaminyl-L-lysyl-D-alanyl-D-alanine  (cytosol)
   Genes: 1423827_._3_._peg_._625

191. 10-methyl-trans-undec-2-enoyl-ACP:NAD+ oxidoreductase (A-specific), EC 1.3.1.0
   NADH + H+ + 10-methyl-trans-undec-2-enoyl-ACP -> NAD + 10-methyl-undecanoyl-ACP  (cytosol)
   Genes: 1423827_._3_._peg_._2074

192. 10-methyl-undecanoyl-ACP:malonyl-[acyl-carrier-protein] C-acyltransferase (decarboxylating), EC 2.3.1.0
   Malonyl-acyl-carrierprotein- + 10-methyl-undecanoyl-ACP -> CO2 + ACP + 12-methyl-3-oxo-tridecanoyl-ACP  (cytosol)
   Genes: (1423827_._3_._peg_._1670 or 1423827_._3_._peg_._2208) and 1423827_._3_._peg_._1666

193. 6-methyl-trans-hept-2-enoyl-ACP:NAD+ oxidoreductase (A-specific), EC 1.3.1.0
   NADH + H+ + 6-methyl-trans-hept-2-enoyl-ACP -> NAD + 6-methyl-heptanoyl-ACP  (cytosol)
   Genes: 1423827_._3_._peg_._2074

194. 6-methyl-heptanoyl-ACP:malonyl-[acyl-carrier-protein] C-acyltransferase (decarboxylating), EC 2.3.1.0
   Malonyl-acyl-carrierprotein- + 6-methyl-heptanoyl-ACP -> CO2 + ACP + 8-methyl-3-oxo-nonanoyl-ACP  (cytosol)
   Genes: (1423827_._3_._peg_._1670 or 1423827_._3_._peg_._2208) and 1423827_._3_._peg_._1666

195. guanylate kinase (GMP:dATP)
   H+ + dATP + GMP <-> GDP + dADP  (cytosol)
   Genes: 1423827_._3_._peg_._170

196. rxn03282, EC 1.1.1.1
   NAD + 5beta-Cholestane-3alpha,7alpha,26-triol <-> NADH + H+ + 3alpha,7alpha-Dihydroxy-5beta-cholestan-26-al  (cytosol)
   Genes: 1423827_._3_._peg_._1215 or 1423827_._3_._peg_._1791 or 1423827_._3_._peg_._491 or 1423827_._3_._peg_._492

197. Isomaltose 6-alpha-D-glucanohydrolase, EC 3.2.1.10
   H2O + Brachiose -> 2 D-Glucose  (cytosol)
   Genes: 1423827_._3_._peg_._1017

198. RNA transcription
   -> RNA transcription  (cytosol)
   Genes: 1423827_._3_._peg_._110 and 1423827_._3_._peg_._148 and 1423827_._3_._peg_._1912 and 1423827_._3_._peg_._1913 and 1423827_._3_._peg_._417 and 1423827_._3_._peg_._57 and 1423827_._3_._peg_._829 and 1423827_._3_._peg_._830 and 1423827_._3_._peg_._862

199. CDP-diacylglycerol synthetase (n-C12:0), EC 2.7.7.41
   CTP + 1,2-didodecanoyl-sn-glycerol 3-phosphate <-> PPi + H+ + CDP-1,2-didodecanoylglycerol  (cytosol)
   Genes: 1423827_._3_._peg_._115

200. alpha-D-Hexose 1-phosphate 1,6-phosphomutase, EC 5.4.2.2
   alpha-D-Hexose 1-phosphate <-> alpha-D-Hexose 6-phosphate  (cytosol)
   Genes: 1423827_._3_._peg_._1013

201. aminopeptidase, EC 3.4.13.18
   H2O + Ala-Leu -> L-Alanine + L-Leucine  (cytosol)
   Genes: 1423827_._3_._peg_._1342 or 1423827_._3_._peg_._181

202. isotetradecanoyl-lipoteichoic acid synthesis (n=24), linked, unsubstituted, EC 2.7.8.12
   24 CDPglycerol + Diglucosyl-1,2 diisotetradecanoylglycerol <-> 24 CMP + 24 H+ + Isotetradecanoyllipoteichoic acid (n=24), linked, unsubstituted  (cytosol)
   Genes: 1423827_._3_._peg_._2155

203. isotetradecanoyl-lipoteichoic acid synthesis (n=24), unlinked, D-alanine substituted
   24 ATP + 24 D-Alanine + Isotetradecanoyllipoteichoic acid (n=24), linked, unsubstituted -> 24 PPi + 24 AMP + 48 H+ + Isotetradecanoyllipoteichoic acid (n=24), linked, D-alanine substituted  (cytosol)
   Genes: 1423827_._3_._peg_._539

204. isotetradecanoyl-lipoteichoic acid synthesis (n=24), linked, glucose substituted, EC 2.4.1.52
   24 UDP-glucose + Isotetradecanoyllipoteichoic acid (n=24), linked, unsubstituted <-> 24 UDP + Isotetradecanoyllipoteichoic acid (n=24), linked, glucose substituted  (cytosol)
   Genes: 1423827_._3_._peg_._2160

205. Secondary_alcohol:NAD+ oxidoreductase, EC 1.1.1.1
   NAD + Secondary alcohol <-> NADH + H+ + Ketone  (cytosol)
   Genes: 1423827_._3_._peg_._1215 or 1423827_._3_._peg_._1791 or 1423827_._3_._peg_._491 or 1423827_._3_._peg_._492

206. Protein biosynthesis
   -> Protein biosynthesis  (cytosol)
   Genes: (1423827_._3_._peg_._632 or 1423827_._3_._peg_._899) and 1423827_._3_._peg_._120 and 1423827_._3_._peg_._1274 and 1423827_._3_._peg_._135 and 1423827_._3_._peg_._138 and 1423827_._3_._peg_._1419 and 1423827_._3_._peg_._159 and 1423827_._3_._peg_._167 and 1423827_._3_._peg_._1818 and 1423827_._3_._peg_._1819 and 1423827_._3_._peg_._182 and 1423827_._3_._peg_._183 and 1423827_._3_._peg_._1845 and 1423827_._3_._peg_._1868 and 1423827_._3_._peg_._1980 and 1423827_._3_._peg_._1996 and 1423827_._3_._peg_._1997 and 1423827_._3_._peg_._2145 and 1423827_._3_._peg_._2146 and 1423827_._3_._peg_._2147 and 1423827_._3_._peg_._2310 and 1423827_._3_._peg_._2371 and 1423827_._3_._peg_._31 and 1423827_._3_._peg_._405 and 1423827_._3_._peg_._407 and 1423827_._3_._peg_._409 and 1423827_._3_._peg_._416 and 1423827_._3_._peg_._59 and 1423827_._3_._peg_._60 and 1423827_._3_._peg_._640 and 1423827_._3_._peg_._641 and 1423827_._3_._peg_._657 and 1423827_._3_._peg_._658 and 1423827_._3_._peg_._662 and 1423827_._3_._peg_._67 and 1423827_._3_._peg_._675 and 1423827_._3_._peg_._680 and 1423827_._3_._peg_._697 and 1423827_._3_._peg_._810 and 1423827_._3_._peg_._822 and 1423827_._3_._peg_._826 and 1423827_._3_._peg_._832 and 1423827_._3_._peg_._833 and 1423827_._3_._peg_._835 and 1423827_._3_._peg_._836 and 1423827_._3_._peg_._837 and 1423827_._3_._peg_._838 and 1423827_._3_._peg_._839 and 1423827_._3_._peg_._840 and 1423827_._3_._peg_._841 and 1423827_._3_._peg_._842 and 1423827_._3_._peg_._843 and 1423827_._3_._peg_._844 and 1423827_._3_._peg_._845 and 1423827_._3_._peg_._846 and 1423827_._3_._peg_._847 and 1423827_._3_._peg_._848 and 1423827_._3_._peg_._849 and 1423827_._3_._peg_._850 and 1423827_._3_._peg_._851 and 1423827_._3_._peg_._852 and 1423827_._3_._peg_._853 and 1423827_._3_._peg_._854 and 1423827_._3_._peg_._855 and 1423827_._3_._peg_._859 and 1423827_._3_._peg_._860 and 1423827_._3_._peg_._861 and 1423827_._3_._peg_._863 and 1423827_._3_._peg_._868 and 1423827_._3_._peg_._869 and 1423827_._3_._peg_._890 and 1423827_._3_._peg_._891 and 1423827_._3_._peg_._903 and 1423827_._3_._peg_._912 and 1423827_._3_._peg_._972

207. CDP-diacylglycerol synthetase (n-C16:1), EC 2.7.7.41
   CTP + 1,2-dihexadec-9-enoyl-sn-glycerol 3-phosphate <-> PPi + H+ + CDP-1,2-dihexadec-9-enoylglycerol  (cytosol)
   Genes: 1423827_._3_._peg_._115

208. anteisopentadecanoyl-phosphatidate cytidylyltransferase, EC 2.7.7.41
   CTP + 1,2-dianteisopentadecanoyl-sn-glycerol 3-phosphate <-> PPi + H+ + CDP-1,2-dianteisopentadecanoylglycerol  (cytosol)
   Genes: 1423827_._3_._peg_._115

209. Maltodextrin glucosidase (dextrin)
   5 H2O + Dextrin -> 6 D-Glucose  (cytosol)
   Genes: 1423827_._3_._peg_._1017

210. UDPglucosamine 4-epimerase, EC 5.1.3.16
   UDP-glucosamine <-> UDP-galactosamine  (cytosol)
   Genes: 1423827_._3_._peg_._1058

211. Arbutin 6-phosphate glucohydrolase, EC 3.2.1.86
   H2O + Arbutin-6P <-> D-glucose-6-phosphate + Quinol  (cytosol)
   Genes: 1423827_._3_._peg_._1597 or 1423827_._3_._peg_._1598 or 1423827_._3_._peg_._1750 or 1423827_._3_._peg_._1754 or 1423827_._3_._peg_._1755 or 1423827_._3_._peg_._1789 or 1423827_._3_._peg_._1790

212. 6-phospho-beta-glucosidase
   H2O + Salicin-6P -> D-glucose-6-phosphate + Saligenin  (cytosol)
   Genes: 1423827_._3_._peg_._1597 or 1423827_._3_._peg_._1598 or 1423827_._3_._peg_._1750 or 1423827_._3_._peg_._1754 or 1423827_._3_._peg_._1755 or 1423827_._3_._peg_._1789 or 1423827_._3_._peg_._1790

213. ATP:erythritol 4-phosphotransferase, EC 2.7.1.27
   ATP + Phycite <-> ADP + D-Erythritol 4-phosphate  (cytosol)
   Genes: 1423827_._3_._peg_._1021

214. 3-Oxooctodecanoyl-ACP:malonyl-[acyl-carrier-protein] C-acyltransferase (decarboxylating), EC 2.3.1.0
   hexadecanoyl-acp + Malonyl-acyl-carrierprotein- -> CO2 + ACP + 3-Oxooctodecanoyl-ACP  (cytosol)
   Genes: (1423827_._3_._peg_._1670 or 1423827_._3_._peg_._2208) and 1423827_._3_._peg_._1666

215. rxn04132
   H2O + 5-Hydroxyisourate -> CO2 + H+ + (R)-Allantoin  (cytosol)

216. L-Lactate dehydrogenase (menaquinone), EC 1.1.2.3
   L-Lactate + Menaquinone 8 -> Pyruvate + Menaquinol 8  (cytosol)
   Genes: 1423827_._3_._peg_._2021 or 1423827_._3_._peg_._638 or 1423827_._3_._peg_._816

217. anteisopentadecanoyl-lipoteichoic acid synthesis (n=24), linked, unsubstituted, EC 2.7.8.12
   24 CDPglycerol + Diglucosyl-1,2 dianteisopentadecanoylglycerol <-> 24 CMP + 24 H+ + Anteisopentadecanoyllipoteichoic acid (n=24), linked, unsubstituted  (cytosol)
   Genes: 1423827_._3_._peg_._2155

218. anteisopentadecanoyl-lipoteichoic acid synthesis (n=24), linked, glucose substituted, EC 2.4.1.52
   24 UDP-glucose + Anteisopentadecanoyllipoteichoic acid (n=24), linked, unsubstituted <-> 24 UDP + Anteisopentadecanoyllipoteichoic acid (n=24), linked, glucose substituted  (cytosol)
   Genes: 1423827_._3_._peg_._2160

219. anteisopentadecanoyl-lipoteichoic acid synthesis (n=24), unlinked, D-alanine substituted
   24 ATP + 24 D-Alanine + Anteisopentadecanoyllipoteichoic acid (n=24), linked, unsubstituted -> 24 PPi + 24 AMP + 47 H+ + Anteisopentadecanoyllipoteichoic acid (n=24), linked, D-alanine substituted  (cytosol)
   Genes: 1423827_._3_._peg_._539

220. ATP:protein-L-histidine N(pi)-phosphotransferase, EC 2.7.13.1
   ATP + Protein histidine <-> ADP + H+ + Protein N-pros-phosphohistidine  (cytosol)
   Genes: 1423827_._3_._peg_._1018 or 1423827_._3_._peg_._1219 or 1423827_._3_._peg_._1220 or 1423827_._3_._peg_._1221 or 1423827_._3_._peg_._1222 or 1423827_._3_._peg_._1584 or 1423827_._3_._peg_._2408

221. CDP-diacylglycerol synthetase (n-C18:1), EC 2.7.7.41
   CTP + 1,2-dioctadec-11-enoyl-sn-glycerol 3-phosphate <-> PPi + H+ + CDP-1,2-dioctadec-11-enoylglycerol  (cytosol)
   Genes: 1423827_._3_._peg_._115

222. rxn06750, EC 2.4.99.8
   CMP-N-acetylneuraminate + GM2 <-> CMP + H+ + GD2  (cytosol)
   Genes: 1423827_._3_._peg_._174

223. CDP-diacylglycerol synthetase (n-C16:0), EC 2.7.7.41
   CTP + 1,2-dihexadecanoyl-sn-glycerol 3-phosphate <-> PPi + H+ + CDP-1,2-dihexadecanoylglycerol  (cytosol)
   Genes: 1423827_._3_._peg_._115

224. 4-methyl-trans-pent-2-enoyl-ACP:NAD+ oxidoreductase (A-specific), EC 1.3.1.0
   NADH + H+ + 4-methyl-trans-pent-2-enoyl-ACP -> NAD + 4-methyl-pentanoyl-ACP  (cytosol)
   Genes: 1423827_._3_._peg_._2074

225. 4-methyl-pentanoyl-ACP:malonyl-[acyl-carrier-protein] C-acyltransferase (decarboxylating), EC 2.3.1.0
   Malonyl-acyl-carrierprotein- + 4-methyl-pentanoyl-ACP -> CO2 + ACP + 6-methyl-3-oxo-heptanoyl-ACP  (cytosol)
   Genes: (1423827_._3_._peg_._1670 or 1423827_._3_._peg_._2208) and 1423827_._3_._peg_._1666

226. 12-methyl-trans-tridec-2-enoyl-ACP:NAD+ oxidoreductase (A-specific), EC 1.3.1.0
   NADH + H+ + 12-methyl-trans-tridec-2-enoyl-ACP -> NAD + 12-methyl-tridecanoyl-ACP  (cytosol)
   Genes: 1423827_._3_._peg_._2074

227. 12-methyl-tridecanoyl-ACP:malonyl-[acyl-carrier-protein] C-acyltransferase (decarboxylating), EC 2.3.1.0
   Malonyl-acyl-carrierprotein- + 12-methyl-tridecanoyl-ACP -> CO2 + ACP + 14-methyl-3-oxo-pentadecanoyl-ACP  (cytosol)
   Genes: (1423827_._3_._peg_._1670 or 1423827_._3_._peg_._2208) and 1423827_._3_._peg_._1666

228. [Protein]-L-serine epimerase, EC 5.1.1.16
   Protein serine <-> [Protein]-D-serine  (cytosol)
   Genes: 1423827_._3_._peg_._980

229. ADP:D-ribose-5-phosphate adenylyltransferase, EC 2.7.7.35
   ADP + ribose-5-phosphate <-> Phosphate + ADPribose  (cytosol)
   Genes: 1423827_._3_._peg_._1484 or 1423827_._3_._peg_._2162

230. isopentadecanoyl-lipoteichoic acid synthesis (n=24), linked, unsubstituted, EC 2.7.8.12
   24 CDPglycerol + Diglucosyl-1,2 diisopentadecanoylglycerol <-> 24 CMP + 24 H+ + Isopentadecanoyllipoteichoic acid (n=24), linked, unsubstituted  (cytosol)
   Genes: 1423827_._3_._peg_._2155

231. isopentadecanoyl-lipoteichoic acid synthesis (n=24), linked, glucose substituted, EC 2.4.1.52
   24 UDP-glucose + Isopentadecanoyllipoteichoic acid (n=24), linked, unsubstituted <-> 24 UDP + Isopentadecanoyllipoteichoic acid (n=24), linked, glucose substituted  (cytosol)
   Genes: 1423827_._3_._peg_._2160

232. isopentadecanoyl-lipoteichoic acid synthesis (n=24), unlinked, D-alanine substituted
   24 ATP + 24 D-Alanine + Isopentadecanoyllipoteichoic acid (n=24), linked, unsubstituted -> 24 PPi + 24 AMP + 48 H+ + Isopentadecanoyllipoteichoic acid (n=24), linked, D-alanine substituted  (cytosol)
   Genes: 1423827_._3_._peg_._539

233. CMP-N-acetylneuraminate:alpha-N-acetylneuraminyl-2,3-beta-D-galactoside alpha-2,8-N-acetylneuraminyltransferase, EC 2.4.99.8
   CMP-N-acetylneuraminate + alpha-N-Acetylneuraminyl-2,3-beta-D-galactosyl-R <-> CMP + H+ + alpha-N-Acetylneuraminyl-2,8-alpha-N-acetylneuraminyl-2,3-beta-D- galactosyl-R  (cytosol)
   Genes: 1423827_._3_._peg_._174

234. Lysolecithin 2,3-acylmutase, EC 5.4.1.1
   3-Lysolecithin <-> 2-Lysolecithin  (cytosol)
   Genes: 1423827_._3_._peg_._1606

235. isopentadecanoyl-phosphatidate cytidylyltransferase, EC 2.7.7.41
   CTP + 1,2-diisopentadecanoyl-sn-glycerol 3-phosphate <-> PPi + H+ + CDP-1,2-diisopentadecanoylglycerol  (cytosol)
   Genes: 1423827_._3_._peg_._115

236. Dihydrolipoamide:NAD+ oxidoreductase, EC 1.8.1.4
   NAD + Dihydrolipoamide <-> NADH + H+ + Lipoamide  (cytosol)
   Genes: 1423827_._3_._peg_._282

237. 6-phospho-beta-D-glucosyl-(1->4)-D-glucose 6-phosphoglucohydrolase, EC 3.2.1.86
   H2O + cellobiose 6-phoshate -> D-Glucose + D-glucose-6-phosphate  (cytosol)
   Genes: (1423827_._3_._peg_._1597 or 1423827_._3_._peg_._1598 or 1423827_._3_._peg_._1750 or 1423827_._3_._peg_._1754 or 1423827_._3_._peg_._1755 or 1423827_._3_._peg_._1789 or 1423827_._3_._peg_._1790) or (1423827_._3_._peg_._1597 or 1423827_._3_._peg_._1598 or 1423827_._3_._peg_._1750 or 1423827_._3_._peg_._1754 or 1423827_._3_._peg_._1755 or 1423827_._3_._peg_._1789 or 1423827_._3_._peg_._1790)

238. 8-methyl-trans-non-2-enoyl-ACP:NAD+ oxidoreductase (A-specific), EC 1.3.1.0
   NADH + H+ + 8-methyl-trans-non-2-enoyl-ACP -> NAD + 8-methyl-nonanoyl-ACP  (cytosol)
   Genes: 1423827_._3_._peg_._2074

239. 8-methyl-nonanoyl-ACP:malonyl-[acyl-carrier-protein] C-acyltransferase (decarboxylating), EC 2.3.1.0
   Malonyl-acyl-carrierprotein- + 8-methyl-nonanoyl-ACP -> CO2 + ACP + 10-methyl-3-oxo-undecanoyl-ACP  (cytosol)
   Genes: (1423827_._3_._peg_._1670 or 1423827_._3_._peg_._2208) and 1423827_._3_._peg_._1666

240. myristoyl-lipoteichoic acid synthesis (n=24), linked, unsubstituted, EC 2.7.8.12
   24 CDPglycerol + Diglucosyl-1,2 dimyristoylglycerol <-> 24 CMP + 24 H+ + Myristoyllipoteichoic acid (n=24), linked, unsubstituted  (cytosol)
   Genes: 1423827_._3_._peg_._2155

241. myristoyl-lipoteichoic acid synthesis (n=24), unlinked, D-alanine substituted
   24 ATP + 24 D-Alanine + Myristoyllipoteichoic acid (n=24), linked, unsubstituted -> 24 PPi + 24 AMP + 50 H+ + Myristoyllipoteichoic acid (n=24), linked, D-alanine substituted  (cytosol)
   Genes: 1423827_._3_._peg_._539

242. myristoyl-lipoteichoic acid synthesis (n=24), linked, glucose substituted, EC 2.4.1.52
   24 UDP-glucose + Myristoyllipoteichoic acid (n=24), linked, unsubstituted <-> 24 UDP + Myristoyllipoteichoic acid (n=24), linked, glucose substituted  (cytosol)
   Genes: 1423827_._3_._peg_._2160

243. Undecaprenyl-diphospho-N-acetylmuramoyl-(N-acetylglucosamine)-, EC 6.3.1.2
   ATP + NH3 + Undecaprenyl-diphospho-N-acetylmuramoyl--N-acetylglucosamine-L-ala-D-glu-meso-2-6-diaminopimeloyl-D-ala-D-ala -> ADP + Phosphate + H+ + Undecaprenyl-diphospho-N-acetylmuramoyl-(N-acetylglucosamine)-L-alanyl-D-glutaminyl-meso-2,6-diaminopimeloyl-D-alanyl-D-alanine  (cytosol)
   Genes: 1423827_._3_._peg_._625

244. CDP-glycerol:poly(glycerophosphate) glycerophosphotransferase, EC 2.7.8.12
   45 CDPglycerol + N-Acetyl-beta-D-mannosaminyl-1,4-N-acetyl-D- glucosaminyldiphosphoundecaprenol <-> 45 CMP + 45 H+ + Prenol-45n teichoic acid  (cytosol)
   Genes: 1423827_._3_._peg_._2155 and 1423827_._3_._peg_._2155

245. Poly(glycerol-phosphate) alpha-glucosyltransferase, EC 2.4.1.52
   45 UDP-glucose + Prenol-45n teichoic acid <-> 45 UDP + Prenol-45n teichoic acid-glucose substituted  (cytosol)
   Genes: 1423827_._3_._peg_._2160

246. D-alanine-poly(phosphoribitol) ligase, EC 6.1.1.13
   45 ATP + 45 D-Alanine + Prenol-45n teichoic acid -> 45 PPi + 45 AMP + 90 H+ + Prenol-45n teichoic acid-alanine substituted  (cytosol)
   Genes: 1423827_._3_._peg_._536 and 1423827_._3_._peg_._537 and 1423827_._3_._peg_._539

247. adenylate kinase (Inorganic triphosphate)
   AMP + Triphosphate <-> ADP + PPi  (cytosol)
   Genes: 1423827_._3_._peg_._857

248. rxn04133
   H2O + 5-Hydroxyisourate -> CO2 + H+ + Allantoin  (cytosol)

249. palmitoyl-lipoteichoic acid synthesis (n=24), linked, unsubstituted, EC 2.7.8.12
   24 CDPglycerol + Diglucosyl-1,2 dipalmitoylglycerol <-> 24 CMP + 24 H+ + Palmitoyllipoteichoic acid (n=24), linked, unsubstituted  (cytosol)
   Genes: 1423827_._3_._peg_._2155

250. palmitoyl-lipoteichoic acid synthesis (n=24), linked, glucose substituted, EC 2.4.1.52
   24 UDP-glucose + Palmitoyllipoteichoic acid (n=24), linked, unsubstituted <-> 24 UDP + Palmitoyllipoteichoic acid (n=24), linked, glucose substituted  (cytosol)
   Genes: 1423827_._3_._peg_._2160

251. palmitoyl-lipoteichoic acid synthesis (n=24), unlinked, D-alanine substituted
   24 ATP + 24 D-Alanine + Palmitoyllipoteichoic acid (n=24), linked, unsubstituted -> 24 PPi + 24 AMP + 48 H+ + Palmitoyllipoteichoic acid (n=24), linked, D-alanine substituted  (cytosol)
   Genes: 1423827_._3_._peg_._539

252. hydrogen peroxide reductase (thioredoxin), EC 1.11.1.-
   H2O2 + trdrd -> 2 H2O + trdox  (cytosol)
   Genes: Thioredoxin

253. trans-Octodec-2-enoyl-ACP:NAD+ oxidoreductase (A-specific), EC 1.3.1.0
   NADH + H+ + trans-Octodec-2-enoyl-ACP -> NAD + Octodecanoyl-ACP  (cytosol)
   Genes: 1423827_._3_._peg_._2074

254. CDP-diacylglycerol synthetase (n-C14:0), EC 2.7.7.41
   CTP + 1,2-ditetradecanoyl-sn-glycerol 3-phosphate <-> PPi + H+ + CDP-1,2-ditetradecanoylglycerol  (cytosol)
   Genes: 1423827_._3_._peg_._115

255. 2-dehydropantoate formaldehyde-lyase (3-methyl-2-oxobutanoate-forming), EC 2.1.2.11, 4.1.2.12
   2-Dehydropantoate <-> Formaldehyde + 3-Methyl-2-oxobutanoate  (cytosol)
   Genes: 1423827_._3_._peg_._595

256. formaldehyde:NAD+ oxidoreductase (mycothiol-formylating), EC 1.2.1.-, 1.2.1.66
   NAD + Formaldehyde + Mycothiol <-> NADH + H+ + S-Formylmycothiol  (cytosol)
   Genes: 1423827_._3_._peg_._1801

257. 2-octaprenyl-6-methoxyphenol hydroxylase
   O2 + 2-Octaprenyl-6-methoxyphenol -> H2O + 2-Octaprenyl-6-methoxy-1,4-benzoquinone  (cytosol)

258. 2-octaprenylphenol hydroxylase
   O2 + 2 2-Octaprenylphenol -> 2 2-Octaprenyl-6-hydroxyphenol  (cytosol)

259. Adenosine 3',5'-bisphosphate 3'-phosphohydrolase, EC 3.1.3.7
   H2O + Adenosine 3-5-bisphosphate -> Phosphate + AMP  (cytosol)

260. Lysophospholipase L2 (2-acylglycerophosphoglycerol, n-C18:0), EC 3.1.1.5
   H+ + ocdca + Glycerophosphoglycerol -> H2O + 2-Acyl-sn-glycero-3-phosphoglycerol octadecanoyl  (cytosol)

261. Phospholipase A1 (phosphatidylglycerol, n-C18:0) (periplasm), EC 3.1.1.32
   H+ + ocdca + 2-Acyl-sn-glycero-3-phosphoglycerol octadecanoyl -> H2O + Phosphatidylglycerol dioctadecanoyl  (cytosol)

262. stearoyl-cardiolipin synthase
   2 Phosphatidylglycerol dioctadecanoyl -> Glycerol + Stearoylcardiolipin (B. subtilis)  (cytosol)

263. trans-hexaprenyltranstransferase, EC 2.5.1.-, 2.5.1.30
   Isopentenyldiphosphate + all-trans-Hexaprenyl diphosphate -> PPi + H+ + all-trans-Heptaprenyl diphosphate  (cytosol)

264. rxn12008, EC 2.5.1.-
   Isopentenyldiphosphate + all-trans-Heptaprenyl diphosphate -> PPi + H+ + Farnesylfarnesylgeraniol  (cytosol)

265. Lysophospholipase L2 (2-acylglycerophosphoethanolamine, n-C18:0), EC 3.1.1.5
   H+ + Glycerophosphoethanolamine + ocdca -> H2O + 2-Acyl-sn-glycero-3-phosphoethanolamine (n-C18:0)  (cytosol)

266. Phospholipase A1 (phosphatidylethanolamine, n-C18:0) (periplasm), EC 3.1.1.32
   H+ + ocdca + 2-Acyl-sn-glycero-3-phosphoethanolamine (n-C18:0) -> H2O + phosphatidylethanolamine dioctadecanoyl  (cytosol)

267. TECA4S
   H2O + 30 UDP-glucose + 30 UDP-N-acetyl-D-galactosamine -> 30 UDP + 30 H+ + 30 UMP + tcam  (cytosol)

268. cob(II)yrinic acid a,c-diamide reductase
   NAD + H+ + 2 Cob(I)yrinate diamide -> NADH + 2 Cob(II)yrinate diamide  (cytosol)

269. Methyltransferase, EC 2.1.1.-
   S-Adenosyl-L-methionine + Tetrahydropteroyltri-L-glutamate -> S-Adenosyl-homocysteine + H+ + 5-Methyltetrahydropteroyltri-L-glutamate  (cytosol)
   Genes: 1423827_._3_._peg_._2098

270. S-adenosylmethione:2-demthylmenaquinone methyltransferase (menaquinone 7)
   S-Adenosyl-homocysteine + H+ + Menaquinone 7 -> S-Adenosyl-L-methionine + 2dmmq7  (cytosol)

271. 1,4-dihydroxy-2-naphthoate octaprenyltransferase
   NADH + CO2 + PPi + H+ + 2dmmq7 -> NAD + 1-4-Dihydroxy-2-naphthoate + all-trans-Heptaprenyl diphosphate  (cytosol)

272. Cobalt-precorrin-2 C(20)-methyltransferase, EC 2.1.1.151
   S-Adenosyl-homocysteine + Cobalt-precorrin 3 -> S-Adenosyl-L-methionine + 2 H+ + Cobalt-precorrin 2  (cytosol)

273. precorrin-5 C1-methyltransferase, EC 2.1.1.-
   S-Adenosyl-homocysteine + H+ + Acetaldehyde + Cobalt-precorrin 6 -> H2O + S-Adenosyl-L-methionine + Cobalt-precorrin 5  (cytosol)

274. precorrin-6Y C5,15-methyltransferase (decarboxylating), EC 2.1.1.132
   CO2 + 2 S-Adenosyl-homocysteine + H+ + Cobalt-precorrin 8 -> 2 S-Adenosyl-L-methionine + Cobalt-precorrin 6B  (cytosol)

275. biotin-carboxyl-carrier-protein:carbon-dioxide ligase (ADP-forming), EC 6.3.4.14
   ATP + H2CO3 + Holo-[carboxylase] <-> ADP + Phosphate + H+ + Carboxybiotin-carboxyl-carrier protein  (cytosol)
   Genes: 1423827_._3_._peg_._1671 and 1423827_._3_._peg_._1673

276. Acetyl-CoA:carbon-dioxide ligase (ADP-forming), EC 6.4.1.2
   Acetyl-CoA + Carboxybiotin-carboxyl-carrier protein -> Malonyl-CoA + Holo-[carboxylase]  (cytosol)
   Genes: 1423827_._3_._peg_._1674 and 1423827_._3_._peg_._1675

277. glycogen synthase (ADPGlc), EC 2.4.1.21
   ADPglucose + glycogen(n-1) <-> ADP + Glycogen  (cytosol)
   Genes: 1423827_._3_._peg_._1641

278. 1,4-alpha-glucan-branching enzyme
   Phosphate + Glycogen <-> Glucose-1-phosphate + glycogen(n-1)  (cytosol)
   Genes: 1423827_._3_._peg_._1640